KBase model GCF_000014425.1: Pentose and glucuronate interconversions
Organism: Lactobacillus gasseri ATCC 33323 = JCM 1131
3 reactions and 2 genes.
The model file names no subsystems; reactions are grouped by the subsystem or pathway that their identifiers have in BiGG, VMH, KEGG or MetaCyc, so a group may be only a fragment of its pathway.

1. UTP:alpha-D-glucose-1-phosphate uridylyltransferase (rxn00213_c0), EC 2.7.7.9
   UTP + Glucose-1-phosphate <-> PPi + UDP-glucose  (cytosol)
   Genes: galU [LGAS_RS03460]

2. L-Arabitol:NADP+ 1-oxidoreductase (rxn01291_c0), EC 1.1.1.21
   NADP + L-Lyxitol <-> NADPH + H+ + L-Arabinose  (cytosol)
   Genes: LGAS_RS07635

3. 2,5-dioxopentanoate:NADP+ 5-oxidoreductase (rxn00196_c0), EC 1.2.1.26, 1.2.1.3
   H2O + NADP + 2,5-Dioxopentanoate -> NADPH + 2-Oxoglutarate + 2 H+  (cytosol)